bin79.mdl (vicru93/Community-scale-metabolic-modelling-in-AD): genome-scale metabolic model of an organism or community that the file does not name
File bin79.mdl.xml in the GitHub repository vicru93/Community-scale-metabolic-modelling-in-AD.

The model has 909 reactions, 930 metabolites and 788 genes. Metabolites by compartment: cytosol 861, extracellular space 69.
The model file names no subsystems; reactions are grouped by the subsystem or pathway that their identifiers have in BiGG, VMH, KEGG or MetaCyc, so a group may be only a fragment of its pathway.

Subsystems (reactions, genes):
- Reactions with no subsystem: 126, 225
- Exchange and demand reactions: 71, 0
- Purine metabolism: 59, 71
- Pyrimidine metabolism: 58, 54
- Glycerophospholipid metabolism: 42, 20
- Fatty acid biosynthesis: 35, 20
- Transport: 32, 27
- Glycine, serine and threonine metabolism: 19, 32
- Porphyrin and chlorophyll metabolism: 18, 2
- Lipopolysaccharide biosynthesis: 17, 27
- Glycolysis / Gluconeogenesis: 15, 30
- Histidine metabolism: 14, 9
- Nicotinate and nicotinamide metabolism: 14, 21
- Cysteine and methionine metabolism: 14, 14
- Folate biosynthesis: 13, 15
- Pantothenate and CoA biosynthesis: 13, 11
- Alanine, aspartate and glutamate metabolism: 13, 27
- Lysine biosynthesis: 13, 12
- Arginine and proline metabolism: 12, 14
- Valine, leucine and isoleucine degradation: 11, 10
- Transport, Inner Membrane: 11, 11
- Transport, extracellular: 11, 6
- Riboflavin metabolism: 9, 7
- Inorganic Ion Transport and Metabolism: 9, 21
- Cell Envelope Biosynthesis: 9, 6
- Fatty Acid Degradation: 9, 3
- Amino sugar and nucleotide sugar metabolism: 9, 12
- Terpenoid backbone biosynthesis: 9, 12
- One carbon pool by folate: 9, 10
- Pentose phosphate pathway: 9, 14
- Ubiquinone and other terpenoid-quinone biosynthesis: 9, 8
- Cofactor and Prosthetic Group Biosynthesis: 8, 2
- Peptidoglycan biosynthesis: 7, 8
- biotin biosynthesis I: 7, 8
- Fatty acid elongation: 6, 1
- Propanoate metabolism: 6, 17
- Glyoxylate and dicarboxylate metabolism: 6, 9
- Pyruvate metabolism: 6, 10
- Transport, Outer Membrane Porin: 6, 4
- Valine, leucine and isoleucine biosynthesis: 6, 0
- Galactose metabolism: 5, 4
- Thiamine metabolism: 5, 8
- Phenylalanine, tyrosine and tryptophan biosynthesis: 5, 6
- Vitamin B6 metabolism: 5, 4
- Alternate Carbon Metabolism: 4, 6
- Fructose and mannose metabolism: 4, 6
- superpathway of chorismate metabolism: 4, 1
- Lysine degradation: 4, 8
- Murein Recycling: 4, 2
- Methane metabolism: 3, 4
- Phenylalanine metabolism: 3, 14
- Starch and sucrose metabolism: 3, 2
- Citrate cycle (TCA cycle): 3, 10
- Streptomycin biosynthesis: 3, 10
- Butanoate metabolism: 3, 10
- Nitrogen metabolism: 3, 2
- Tryptophan metabolism: 3, 4
- D-Glutamine and D-glutamate metabolism: 3, 8
- staphyloxanthin biosynthesis: 3, 1
- Amino Acid Metabolism: 2, 4
- Pentose and glucuronate interconversions: 2, 4
- Cysteine Metabolism: 2, 2
- Glycerolipid metabolism: 2, 6
- Taurine and hypotaurine metabolism: 2, 6
- Carbon fixation in photosynthetic organisms: 2, 4
- Lipoic acid metabolism: 2, 2
- Biotin metabolism: 2, 1
- Fatty acid activation: 2, 4
- Glutathione metabolism: 2, 4
- D-Alanine metabolism: 2, 4
- beta-Alanine metabolism: 2, 4
- long-chain fatty acid activation: 2, 4
- Nucleotide Salvage Pathway: 2, 2
- superpathway of (Kdo)2-lipid A biosynthesis: 1, 2
- Selenoamino acid metabolism: 1, 2
- poly(ribitol phosphate) wall teichoic acid biosynthesis I (B. subtilis): 1, 2
- L-lysine biosynthesis I: 1, 2
- Peptidoglycan Metabolism: 1, 2
- Aminobenzoate degradation: 1, 2
- Purine and Pyrimidine Biosynthesis: 1, 2
- Oxidoreduction of electron transfer metabolites: 1, 4
- rubber biosynthesis: 1, 2
- Lipid A-core biosynthesis (E. coli K-12): 1, 2
- Lipids: 1, 2
- glycerol degradation V: 1, 2
- Sulfur metabolism: 1, 1
- enterobacterial common antigen biosynthesis: 1, 4
- hydrogen oxidation III (anaerobic, NADP): 1, 2
- pyruvate fermentation to hexanol (engineered): 1, 2
- Styrene degradation: 1, 2
- Nucleotide Metabolism: 1, 2
- Other Amino Acid Metabolism: 1, 2
- 9-decynoate biosynthesis: 1, 3
- Cofactor and Prosthetic Group Metabolism: 1, 2
- sedoheptulose bisphosphate bypass: 1, 2
- Sphingolipid metabolism: 1, 2
- thiazole biosynthesis II (aerobic bacteria): 1, 2
- pyruvate fermentation to acetate and lactate I: 1, 4
- S-methyl-5'-thioadenosine degradation III: 1, 1
- thiamine diphosphate biosynthesis I (E. coli): 1, 2
- Carotenoid biosynthesis: 1, 1
- methylerythritol phosphate pathway I: 1, 2
- glycolysis V (Pyrococcus): 1, 2
- thioredoxin pathway: 1, 4
- glycogen degradation I: 1, 2
- thiazole component of thiamine diphosphate biosynthesis I: 1, 2
- Transport, Peroxisomal: 1, 0
- aminopropanol phosphate biosynthesis II: 1, 0
- L-lysine degradation VII: 1, 0
- Valine, leucine, and isoleucine metabolism: 1, 0
- Teichoic acid biosynthesis: 1, 0
- superpathway of phospholipid biosynthesis I (bacteria): 1, 0
- Citric Acid Cycle: 1, 0
- Synthesis and degradation of ketone bodies: 1, 0

Biomass reaction GramNegativeBiomass: 0.0121667 DNA + 0.544167 Protein + 0.191167 mRNA + 0.00160004 CoA + 0.00160004 ACP + 0.00160004 NAD + 0.00160004 NADP + 0.00160004 K+ + 0.00160004 Mg + 0.00160004 fe3 + 0.00160004 Ca2+ + 0.00160004 Cl- + 0.00160004 Co2+ + 0.00160004 Cu2+ + 0.00160004 FAD + 0.00160004 Fe2+ + 0.00160004 Mn2+ + 0.00160004 Sulfate + 0.00160004 Zn2+ + 0.00160004 Pyridoxal phosphate + 0.00160004 Riboflavin + 0.00160004 S-Adenosyl-L-methionine + 0.00160004 10-Formyltetrahydrofolate + 0.00160004 Tetrahydrofolate + 0.00160004 5-Methyltetrahydrofolate + 0.00160004 GSH + 0.00160004 Heme + 0.00160004 Siroheme + 0.00160004 Spermidine + 0.00160004 Putrescine + 0.00160004 TPP + 0.00160004 Ubiquinone-8 + 0.00160004 2-Demethylmenaquinone 8 + 0.00160004 Menaquinone 8 + 0.00160004 Calomide + 0.0248035 Stearoylcardiolipin (B. subtilis) + 0.0248035 Phosphatidylglycerol dioctadecanoyl + 0.0248035 phosphatidylethanolamine dioctadecanoyl + 0.0320793 Lauroyl-KDO2-lipid IV(A) + 0.0320793 Bactoprenyl diphosphate + 0.0320793 Peptidoglycan polymer (n subunits) + 40 ATP + 40 H2O => 0.00160004 apo-ACP + 39.9984 Phosphate + 0.00160004 Dimethylbenzimidazole + 0.00160004 Cobinamide + 0.0320793 Peptidoglycan polymer (n-1 subunits) + 40 ADP + 40 H+ + Biomass